One subsystem of iJN1463_irrev (pnnl/ChatGEM), a genome-scale metabolic model of Pseudomonas putida KT2440: 8 reactions and 14 genes.
The model file names no subsystems; reactions are grouped by the subsystem or pathway that their identifiers have in BiGG, VMH, KEGG or MetaCyc, so a group may be only a fragment of its pathway.

reaction | equation | compartment | EC | gene rule | PMID
Phosphoglycerate dehydrogenase | 3-Phospho-D-glycerate + Nicotinamide adenine dinucleotide -> 3-Phosphohydroxypyruvate + H+ + Nicotinamide adenine dinucleotide - reduced | cytosol | 1.1.1.95 | serA [PP_5155] | -
Phosphoserine transaminase | 3-Phosphohydroxypyruvate + L-Glutamate -> 2-Oxoglutarate + O-Phospho-L-serine | cytosol | 2.6.1.52 | serC [PP_1768] | -
Phosphoserine phosphatase (L-serine) | H2O + O-Phospho-L-serine -> Phosphate + L-Serine | cytosol | 3.1.3.3 | serB [PP_4909] | -
Glycine hydroxymethyltransferase, reversible | L-Serine + 5,6,7,8-Tetrahydrofolate -> Glycine + H2O + 5,10-Methylenetetrahydrofolate | cytosol | 2.1.2.1 | glyA-II [PP_0671] or glyA-I [PP_0322] | -
L-serine deaminase | L-Serine -> Ammonium + Pyruvate | cytosol | 4.3.1.15, 4.3.1.19, 4.3.1.17 | tdcG-III [PP_3144] or tdcG-I [PP_0297] or tdcG-II [PP_0987] | -
Sarcosine oxidase | H2O + O2 + Sarcosine -> Formaldehyde + Glycine + Hydrogen peroxide | cytosol | 1.5.3.1 | soxB [PP_0323] and soxD [PP_0324] and soxA [PP_0325] and soxG [PP_0326] | -
S-2-hydroxyglutarate oxidase | (S)-2-Hydroxyglutarate + O2 -> 2-Oxoglutarate + Hydrogen peroxide | cytosol | - | lhgO [PP_2910] | -
L-serine dehydrogenase (rev) | 2-Aminomalonate semialdehyde + H+ + Nicotinamide adenine dinucleotide phosphate - reduced -> Nicotinamide adenine dinucleotide phosphate + L-Serine | cytosol | 1.1.1.276 | ydfG [PP_4862] | -

Genes: glyA-II, glyA-I, serA, serC, serB, soxB, soxD, soxA, soxG, tdcG-III, tdcG-I, tdcG-II, lhgO, ydfG

Subsystem: Glycine and Serine Metabolism